Glycerophospholipid metabolism - Chlamydia pecorum P787
KEGG pathway cpec00564
Organism: Chlamydia pecorum P787 (Prokaryotes > Bacteria > Chlamydiota > Chlamydia)
Genes are placed on KEGG's reference pathway by orthology. The organism may not use every step.
Class: Metabolism > Lipid metabolism

Phosphatidylethanolamine (PE) biosynthesis, PA => PS => PE (module M00093, complete in this genome)
(1) Phosphatidate => CDP-diacylglycerol. CTP + Phosphatidate <=> Diphosphate + CDP-diacylglycerol (R01799, EC 2.7.7.41). Catalysed by phosphatidate cytidylyltransferase: cdsA (CPE3_0180).
(2) CDP-diacylglycerol => Phosphatidylserine. CDP-diacylglycerol + L-Serine <=> CMP + Phosphatidylserine (R01800, EC 2.7.8.8). Catalysed by CDP-diacylglycerol---serine O-phosphatidyltransferase: CPE3_0751.
(3) Phosphatidylserine => Phosphatidylethanolamine. Phosphatidylserine <=> Phosphatidylethanolamine + CO2 (R02055, EC 4.1.1.65). Catalysed by phosphatidylserine decarboxylase: psdD (CPE3_0887).

Further reactions
- sn-Glycerol 3-phosphate <=> Glycerone phosphate. sn-Glycerol 3-phosphate + NAD+ <=> Glycerone phosphate + NADH + H+ (R00842, EC 1.1.1.94). Catalysed by glycerol-3-phosphate dehydrogenase (NAD(P)+): gpsA (CPE3_0871).
- 1-Acyl-sn-glycerol 3-phosphate => Phosphatidate. Phosphatidate + CoA <=> 1-Acyl-sn-glycerol 3-phosphate + Acyl-CoA (R02241, EC 2.3.1.51). Catalysed by 1-acyl-sn-glycerol-3-phosphate acyltransferase: CPE3_0178, CPE3_0803.
- sn-Glycerol 3-phosphate <=> Glycerone phosphate. sn-Glycerol 3-phosphate + NADP+ <=> Glycerone phosphate + NADPH + H+ (R00844, EC 1.1.1.94). Catalysed by glycerol-3-phosphate dehydrogenase (NAD(P)+): gpsA.
- sn-Glycerol 3-phosphate => 1-Acyl-sn-glycerol 3-phosphate. sn-Glycerol 3-phosphate + Acyl-CoA <=> 1-Acyl-sn-glycerol 3-phosphate + CoA (R00851, EC 2.3.1.15). Catalysed by glycerol-3-phosphate O-acyltransferase: CPE3_0771.
- CDP-diacylglycerol => Phosphatidylglycerophosphate. CDP-diacylglycerol + sn-Glycerol 3-phosphate <=> CMP + Phosphatidylglycerophosphate (R01801, EC 2.7.8.5). Catalysed by CDP-diacylglycerol---glycerol-3-phosphate 3-phosphatidyltransferase: CPE3_0130, CPE3_0783.

Modules complete in this genome
- Phosphatidylethanolamine (PE) biosynthesis, PA => PS => PE (M00093)
